Opt208964_1_SEED_model (binfalse/BiVeS-SBML): genome-scale metabolic model of an organism or community that the file does not name
File modelv2.xml in the GitHub repository binfalse/BiVeS-SBML.

The model has 1602 reactions, 1565 metabolites and 1022 genes. Metabolites by compartment: cytosol 1121, extracellular space 444.
The model file names no subsystems; reactions are grouped by the subsystem or pathway that their identifiers have in BiGG, VMH, KEGG or MetaCyc, so a group may be only a fragment of its pathway.

Subsystems (reactions, genes):
- Reactions with no subsystem: 382, 255
- Transport: 248, 199
- Exchange and demand reactions: 222, 0
- Purine metabolism: 67, 49
- Porphyrin and chlorophyll metabolism: 46, 34
- Pyrimidine metabolism: 43, 40
- Arginine and proline metabolism: 35, 40
- Fatty acid biosynthesis: 32, 11
- Glycine, serine and threonine metabolism: 26, 40
- Valine, leucine and isoleucine degradation: 23, 31
- Cysteine and methionine metabolism: 22, 22
- Phenylalanine, tyrosine and tryptophan biosynthesis: 19, 27
- Lipopolysaccharide biosynthesis: 18, 15
- Glycolysis / Gluconeogenesis: 18, 25
- Fatty acid elongation: 18, 17
- Histidine metabolism: 17, 23
- Glyoxylate and dicarboxylate metabolism: 16, 26
- Alanine, aspartate and glutamate metabolism: 16, 22
- Pentose phosphate pathway: 15, 16
- Vitamin B6 metabolism: 13, 10
- Folate biosynthesis: 13, 12
- Nicotinate and nicotinamide metabolism: 13, 13
- Terpenoid backbone biosynthesis: 12, 7
- Pantothenate and CoA biosynthesis: 12, 12
- Citrate cycle (TCA cycle): 11, 11
- Pyruvate metabolism: 11, 14
- Ubiquinone and other terpenoid-quinone biosynthesis: 11, 10
- Valine, leucine and isoleucine biosynthesis: 10, 8
- Amino sugar and nucleotide sugar metabolism: 10, 9
- Riboflavin metabolism: 9, 6
- Lysine degradation: 9, 14
- Lysine biosynthesis: 9, 9
- Propanoate metabolism: 9, 11
- Phenylalanine metabolism: 8, 13
- Tyrosine metabolism: 7, 6
- One carbon pool by folate: 7, 4
- Benzoate degradation: 7, 13
- Nitrogen metabolism: 6, 10
- Peptidoglycan biosynthesis: 6, 4
- Glutathione metabolism: 6, 12
- Streptomycin biosynthesis: 6, 7
- Glycerophospholipid metabolism: 6, 8
- Thiamine metabolism: 6, 5
- Fructose and mannose metabolism: 6, 6
- Fatty Acid Degradation: 5, 19
- Tryptophan metabolism: 4, 5
- beta-Alanine metabolism: 4, 7
- Biotin metabolism: 4, 5
- Pentose and glucuronate interconversions: 4, 4
- Sulfur metabolism: 4, 7
- Carbon fixation in photosynthetic organisms: 3, 3
- Glycerolipid metabolism: 3, 10
- Starch and sucrose metabolism: 3, 3
- Synthesis and degradation of ketone bodies: 3, 4
- D-Glutamine and D-glutamate metabolism: 3, 3
- D-Alanine metabolism: 2, 4
- Lipid A-core biosynthesis (E. coli K-12): 2, 2
- Phosphonate and phosphinate metabolism: 2, 2
- catechol degradation to beta-ketoadipate: 2, 2
- Butanoate metabolism: 2, 3
- aerobic respiration I (cytochrome c): 2, 6
- Butirosin and neomycin biosynthesis: 2, 1
- Aminobenzoate degradation: 2, 3
- Taurine and hypotaurine metabolism: 2, 2
- Galactose metabolism: 2, 3
- glycerol-3-phosphate to cytochrome bo oxidase electron transfer: 2, 1
- Inositol phosphate metabolism: 2, 1
- Methane metabolism: 2, 2
- long-chain fatty acid activation: 2, 5
- Tropane, piperidine and pyridine alkaloid biosynthesis: 1, 1
- aminopropanol phosphate biosynthesis II: 1, 1
- Styrene degradation: 1, 2
- superpathway of phospholipid biosynthesis I (bacteria): 1, 3
- acetoin degradation: 1, 3
- (aminomethyl)phosphonate degradation: 1, 1
- pyruvate fermentation to hexanol (engineered): 1, 4
- Carbon fixation pathways in prokaryotes: 1, 4
- superpathway of (Kdo)2-lipid A biosynthesis: 1, 1
- L-valine degradation I: 1, 2
- Biosynthesis of siderophore group nonribosomal peptides: 1, 3
- ophiobolin F biosynthesis: 1, 1
- glycerol degradation I: 1, 1
- choline-O-sulfate degradation: 1, 1
- rubber biosynthesis: 1, 1
- TCA cycle VII (acetate-producers): 1, 2
- superpathway of histidine, purine, and pyrimidine biosynthesis: 1, 1
- superpathway of chorismate metabolism: 1, 3
- L-lysine biosynthesis I: 1, 3
- superpathway of purine nucleotides de novo biosynthesis II: 1, 1
- pyruvate to cytochrome bo oxidase electron transfer: 1, 1
- Cyanoamino acid metabolism: 1, 3
- molybdenum cofactor biosynthesis: 1, 3
- superoxide radicals degradation: 1, 1
- pentose phosphate pathway (oxidative branch) I: 1, 2
- Ascorbate and aldarate metabolism: 1, 1
- ATP biosynthesis: 1, 5
- Lipoic acid metabolism: 1, 1

Biomass reaction bio1: 40 H2O + 40 ATP + 3.43312e-06 NAD + 3.06711e-06 NADP + 2.97477e-06 CoA + 1.29132e-05 PPi + 2.90259e-06 FAD + 9.23873e-06 Pyridoxal phosphate + 5.69606e-06 S-Adenosyl-L-methionine + 6.56858e-06 AMP + 3.70151e-06 Heme_c + 4.13223e-05 Mn2+ + 5.15358e-06 GDP + 3.4965e-05 Zn2+ + 4.37063e-06 GTP + 7.42721e-06 GSH + 7.05816e-06 CMP + 2.36742e-05 Sulfate + 4.73485e-06 CTP + 5.37288e-06 TPP + 3.6075e-05 Cu2+ + 5.68182e-05 Ca2+ + 5.13031e-06 Tetrahydrofolate + 5.66765e-06 CDP_c + 6.49351e-05 Cl- + 2.52525e-05 Putrescine + 6.27825e-06 GMP + 3.85208e-05 Co2+ + 1.43935e-06 Calomide + 4.82532e-06 10-Formyltetrahydrofolate + 5.82751e-05 K+ + 6.04449e-06 Riboflavin + 9.4697e-05 Mg + 1.53563e-05 Spermidine + 4.97315e-06 5-Methyltetrahydrofolate + 2.503e-06 Siroheme + 6.76407e-05 Bactoprenyl diphosphate + 4.05844e-05 Fe2+ + 4.05844e-05 fe3 + 0.025 DNA_c + 0.05 mRNA + 0.5 Protein_c + 6.36618e-06 ACP + 1.49844e-05 core oligosaccharide lipid A + 1.11557e-05 phosphatidylethanolamine dioctadecanoyl + 1.0725e-05 Phosphatidylglycerol dioctadecanoyl + 3.13048e-06 Ubiquinone-8 + 3.15338e-05 Peptidoglycan polymer (n subunits) + 1.15902e-05 Diisoheptadecanoylphosphatidylethanolamine + 1.15902e-05 Dianteisoheptadecanoylphosphatidylethanolamine + 1.11259e-05 Diisoheptadecanoylphosphatidylglycerol + 1.11259e-05 Dianteisoheptadecanoylphosphatidylglycerol + 5.69995e-06 Stearoylcardiolipin (B. subtilis) + 5.92698e-06 Isoheptadecanoylcardiolipin (B. subtilis) + 5.92698e-06 Anteisoheptadecanoylcardiolipin (B. subtilis) => 40 ADP + 40 Phosphate + 40 H+ + 1.43935e-06 Dimethylbenzimidazole + 1.43935e-06 Cobinamide + Biomass + 6.36618e-06 apo-ACP + 3.15338e-05 Peptidoglycan polymer (n-1 subunits)